One subsystem of Model Exported from COBRA Toolbox (emilpaulitz/PCM), a genome-scale metabolic model of an organism or community that the file does not name: 13 reactions and 6 genes.

1. acetyl-CoA:L-glutamate N-acetyltransferase, EC 2.3.1.1
   [FA0705] CoA 2:0 [Acetyl coenzyme A] + Glutamate + H+, proton + 23.9241 prot_Q84JF4 → N-Acetyl-L-glutamate + CoA  (chloroplast)
   Genes: At2g22910

2. acetyl-CoA:L-glutamate N-acetyltransferase (reversible), EC 2.3.1.1
   N-Acetyl-L-glutamate + CoA + 23.9241 prot_Q84JF4 → [FA0705] CoA 2:0 [Acetyl coenzyme A] + Glutamate + H+, proton  (chloroplast)
   Genes: At2g22910

3. acetyl-CoA:L-glutamate N-acetyltransferase, EC 2.3.1.1
   [FA0705] CoA 2:0 [Acetyl coenzyme A] + Glutamate + H+, proton + 17.3483 prot_Q9ZUR7 → N-Acetyl-L-glutamate + CoA  (chloroplast)
   Genes: At2g37500

4. acetyl-CoA:L-glutamate N-acetyltransferase (reversible), EC 2.3.1.1
   N-Acetyl-L-glutamate + CoA + 17.3483 prot_Q9ZUR7 → [FA0705] CoA 2:0 [Acetyl coenzyme A] + Glutamate + H+, proton  (chloroplast)
   Genes: At2g37500

5. acetyl-CoA:L-glutamate N-acetyltransferase, EC 2.3.1.1
   [FA0705] CoA 2:0 [Acetyl coenzyme A] + Glutamate + H+, proton + 24.0011 prot_B5X4Z4 → N-Acetyl-L-glutamate + CoA  (chloroplast)
   Genes: At4g37670

6. acetyl-CoA:L-glutamate N-acetyltransferase (reversible), EC 2.3.1.1
   N-Acetyl-L-glutamate + CoA + 24.0011 prot_B5X4Z4 → [FA0705] CoA 2:0 [Acetyl coenzyme A] + Glutamate + H+, proton  (chloroplast)
   Genes: At4g37670

7. N2-Acetyl-L-ornithine:2-oxoglutarate aminotransferase (reversible), EC 2.6.1.11
   Glutamate + N-Acetyl-L-glutamate 5-semialdehyde + 7.2672 prot_G00256 → alpha-Ketoglutarate, 2-Oxoglutarate + H+, proton + N-Acetylornithine  (chloroplast)
   Genes: ATSus_1_1G72280

8. N2-Acetyl-L-ornithine:2-oxoglutarate aminotransferase, EC 2.6.1.11
   alpha-Ketoglutarate, 2-Oxoglutarate + H+, proton + N-Acetylornithine + 7.2672 prot_G00256 → Glutamate + N-Acetyl-L-glutamate 5-semialdehyde  (chloroplast)
   Genes: ATSus_1_1G72280

9. N-acetyl-L-glutamate-5-semialdehyde:NADP+ 5-oxidoreductase (phosphrylating), EC 1.2.1.38
   NADP+ + Orthophosphate + H+, proton + N-Acetyl-L-glutamate 5-semialdehyde + 6.94393 prot_G00427 → NADPH + N-Acetyl-L-glutamate 5-phosphate  (chloroplast)
   Genes: ATSus_1_2G19780

10. ATP:N-acetyl-L-glutamate 5-phosphotransferase (reversible), EC 2.7.2.8
   Adenosine 5-diphosphate + N-Acetyl-L-glutamate 5-phosphate + 0.0445348 prot_G00836 → Adenosine 5-triphosphate + H+, proton + N-Acetyl-L-glutamate  (chloroplast)
   Genes: ATSus_1_3G53140

11. ATP:N-acetyl-L-glutamate 5-phosphotransferase, EC 2.7.2.8
   Adenosine 5-triphosphate + H+, proton + N-Acetyl-L-glutamate + 0.0445348 prot_G00836 → Adenosine 5-diphosphate + N-Acetyl-L-glutamate 5-phosphate  (chloroplast)
   Genes: ATSus_1_3G53140

12. N-acetyl-L-glutamate-5-semialdehyde:NADP+ 5-oxidoreductase (phosphrylating) (reversible), EC 1.2.1.38
   NADPH + N-Acetyl-L-glutamate 5-phosphate + 6.94393 prot_G00427 → NADP+ + Orthophosphate + H+, proton + N-Acetyl-L-glutamate 5-semialdehyde  (chloroplast)
   Genes: ATSus_1_2G19780

13. N2-acetyl-L-ornithine amidohydrolase, EC 3.5.1.14, 3.5.1.16
   H2O, water + N-Acetylornithine + 0.447505 prot_standard → Acetate + L-Ornithine + H+, proton  (chloroplast)
   Note: Evidence and GPR from Uniprot or BRENDA

Subsystem: MetaCyc:L-ornithine biosynthesis I